# Cardiolipin Biosynthesis CL(18:2(9Z,12Z)/22:5(4Z,7Z,10Z,13Z,16Z)/22:5(7Z,10Z,13Z,16Z,19Z)/16:1(9Z)) (SMP0029496, PW030373)

Organism: Homo sapiens
Category: Metabolic

## Summary
Cardiolipin (CL) is an important component of the inner mitochondrial membrane where it constitutes about 20% of the total lipid composition. It is essential for the optimal function of numerous enzymes that are involved in mitochondrial energy metabolism. (Wikipedia) Cardiolipin biosynthesis occurs mainly in the mitochondria, but there also exists an alternative synthesis route for CDP-diacylglycerol that takes place in the endoplasmic reticulum. This second route may supplement this pathway. All membrane-localized enzymes are coloured dark green in the image. First, dihydroxyacetone phosphate (or glycerone phosphate) from glycolysis is used by the cytosolic enzyme glycerol-3-phosphate dehydrogenase [NAD(+)] to synthesize sn-glycerol 3-phosphate. Second, the mitochondrial outer membrane enzyme glycerol-3-phosphate acyltransferase esterifies an acyl-group to the sn-1 position of sn-glycerol 3-phosphate to form 1-acyl-sn-glycerol 3-phosphate (lysophosphatidic acid or LPA). Third, the enzyme 1-acyl-sn-glycerol-3-phosphate acyltransferase converts LPA into phosphatidic acid (PA or 1,2-diacyl-sn-glycerol 3-phosphate) by esterifying an acyl-group to the sn-2 position of the glycerol backbone. PA is then transferred to the inner mitochondrial membrane to continue cardiolipin synthesis. Fourth, magnesium-dependent phosphatidate cytidylyltransferase catalyzes the conversion of PA into CDP-diacylglycerol. Fifth, CDP-diacylglycerol--glycerol-3-phosphate 3-phosphatidyltransferase synthesizes phosphatidylglycerophosphate (PGP). Sixth, phosphatidylglycerophosphatase and protein-tyrosine phosphatase dephosphorylates PGP to form phosphatidylglycerol (PG). Last, cardiolipin synthase catalyzes the synthesis of cardiolipin by transferring a phosphatidyl group from a second CDP-diacylglycerol to PG. It requires a divalent metal cation cofactor.

## Reactions
1. NADH + Dihydroxyacetone phosphate + Hydrogen Ion => NAD + Glycerol 3-phosphate; catalyst: Glycerol-3-phosphate dehydrogenase [NAD(+)], cytoplasmic (GPD1)
2. Linoleoyl-CoA + Glycerol 3-phosphate => Coenzyme A + LPA(18:2(9Z,12Z)/0:0); catalyst: Glycerol-3-phosphate acyltransferase 1, mitochondrial (GPAM)
3. Osbondoyl-CoA + LPA(18:2(9Z,12Z)/0:0) => Coenzyme A + PA(18:2(9Z,12Z)/22:5(4Z,7Z,10Z,13Z,16Z)); catalyst: 1-acyl-sn-glycerol-3-phosphate acyltransferase epsilon (AGPAT5)
4. PA(18:2(9Z,12Z)/22:5(4Z,7Z,10Z,13Z,16Z)) + Cytidine triphosphate => CDP-DG(18:2(9Z,12Z)/22:5(4Z,7Z,10Z,13Z,16Z)) + Pyrophosphate; catalyst: Phosphatidate cytidylyltransferase 2 (CDS2); EC 2.7.7.41
5. CDP-DG(18:2(9Z,12Z)/22:5(4Z,7Z,10Z,13Z,16Z)) + Glycerol 3-phosphate => Cytidine monophosphate + PGP(18:2(9Z,12Z)/22:5(4Z,7Z,10Z,13Z,16Z)); catalyst: CDP-diacylglycerol--glycerol-3-phosphate 3-phosphatidyltransferase, mitochondrial (PGS1); EC 2.7.8.5
6. Water + PGP(18:2(9Z,12Z)/22:5(4Z,7Z,10Z,13Z,16Z)) => PG(18:2(9Z,12Z)/22:5(4Z,7Z,10Z,13Z,16Z)) + Phosphate; catalyst: Phosphatidylglycerophosphatase and protein-tyrosine phosphatase 1 (PTPMT1)
7. PG(18:2(9Z,12Z)/22:5(4Z,7Z,10Z,13Z,16Z)) + CDP-DG(22:5(7Z,10Z,13Z,16Z,19Z)/16:1(9Z)) => Cytidine monophosphate + CL(18:2(9Z,12Z)/22:5(4Z,7Z,10Z,13Z,16Z)/22:5(7Z,10Z,13Z,16Z,19Z)/16:1(9Z)); catalyst: Cardiolipin synthase (CRLS1)

## Linked pathways
Glycolysis via Dihydroxyacetone phosphate

## Proteins
Phosphatidate cytidylyltransferase 2 (CDS2, O95674); Cardiolipin synthase (CRLS1, Q9UJA2); CDP-diacylglycerol--glycerol-3-phosphate 3-phosphatidyltransferase, mitochondrial (PGS1, Q32NB8); Glycerol-3-phosphate acyltransferase 1, mitochondrial (GPAM, Q9HCL2); Glycerol-3-phosphate dehydrogenase [NAD(+)], cytoplasmic (GPD1, P21695); Phosphatidylglycerophosphatase and protein-tyrosine phosphatase 1 (PTPMT1, Q8WUK0); 1-acyl-sn-glycerol-3-phosphate acyltransferase epsilon (AGPAT5, Q9NUQ2)

## Metabolites
CDP-DG(18:2(9Z,12Z)/22:5(4Z,7Z,10Z,13Z,16Z)); CDP-DG(22:5(7Z,10Z,13Z,16Z,19Z)/16:1(9Z)); CL(18:2(9Z,12Z)/22:5(4Z,7Z,10Z,13Z,16Z)/22:5(7Z,10Z,13Z,16Z,19Z)/16:1(9Z)); Coenzyme A; Cytidine monophosphate; Cytidine triphosphate; Dihydroxyacetone phosphate; Glycerol 3-phosphate; Hydrogen Ion; LPA(18:2(9Z,12Z)/0:0); Linoleoyl-CoA; NAD; NADH; Osbondoyl-CoA; PA(18:2(9Z,12Z)/22:5(4Z,7Z,10Z,13Z,16Z)); PG(18:2(9Z,12Z)/22:5(4Z,7Z,10Z,13Z,16Z)); PGP(18:2(9Z,12Z)/22:5(4Z,7Z,10Z,13Z,16Z)); Phosphate; Pyrophosphate; Water

## References
PMID 16678169, PMID 21173190, PMID 22409430, PMID 18238778, PMID 16460752, PMID 24549054, PMID 7772607, PMID 14702039, PMID 17974005